superpathway of fermentation (Chlamydomonas reinhardtii) in an organism or community that the file does not name
Subsystem of output_pathwaytools_IAI1 (PaulineGHG/aucomana), a genome-scale metabolic model of an organism or community that the file does not name. It holds 7 reactions and 24 genes.

reaction | equation | compartment | EC | gene rule | PMID
ACETATEKIN-RXN: phosphoribosylglycinamide formyltransferase 2 | ATP + acetate <=> ADP + acetyl phosphate | cytosol | - | (ECIAI1_3264) or (ECIAI1_1922) or (ECIAI1_2371) | -
PHOSACETYLTRANS-RXN: phosphate acetyltransferase | phosphate + acetyl-CoA <=> acetyl phosphate + CoA | cytosol | - | (ECIAI1_2372) or (ECIAI1_2511) or (ECIAI1_2506) | -
ALCOHOL-DEHYDROG-RXN: alcohol dehydrogenase, 1-propanol preferring | ethanol + NAD+ <=> acetaldehyde + NADH + H+ | cytosol | - | (ECIAI1_3757) or (ECIAI1_2501) or (ECIAI1_0357) or (ECIAI1_1259) or (ECIAI1_1482) | -
ACETALD-DEHYDROG-RXN: putative aldehyde dehydrogenase, ethanolamine utilization protein | acetaldehyde + CoA + NAD+ <=> acetyl-CoA + NADH + H+ | cytosol | - | (ECIAI1_2503) or (ECIAI1_1259) or (ECIAI1_0352) | -
PYRUVFORMLY-RXN: pyruvate formate lyase I | formate + acetyl-CoA <=> pyruvate + CoA | cytosol | - | (ECIAI1_3263) or (ECIAI1_0943) or (ECIAI1_2696) | -
DLACTDEHYDROGNAD-RXN: fermentative D-lactate dehydrogenase, NAD-dependent | (R)-lactate + NAD+ <=> pyruvate + NADH + H+ | cytosol | - | (ECIAI1_1380) or (ECIAI1_2211) | -
HYDROG-RXN: hydrogenase 3 and formate hydrogenase complex, HycG subunit | H2 + 2 an oxidized ferredoxin [iron-sulfur] cluster <=> 2 a reduced ferredoxin [iron-sulfur] cluster + 2 H+ | cytosol | - | (ECIAI1_3146) or (ECIAI1_2818) or (ECIAI1_2815) or (ECIAI1_2813) or (ECIAI1_2814) or (ECIAI1_3143) | -

Genes: ECIAI1_2503, ECIAI1_1259, ECIAI1_0352, ECIAI1_3264, ECIAI1_1922, ECIAI1_2371, ECIAI1_3757, ECIAI1_2501, ECIAI1_0357, ECIAI1_1482, ECIAI1_1380, ECIAI1_2211, ECIAI1_3146, ECIAI1_2818, ECIAI1_2815, ECIAI1_2813, ECIAI1_2814, ECIAI1_3143, ECIAI1_2372, ECIAI1_2511, ECIAI1_2506, ECIAI1_3263, ECIAI1_0943, ECIAI1_2696